Tyrosine, Tryptophan, and Phenylalanine Metabolism in an organism or community that the file does not name
Subsystem of JX_bin_6_pep (JianfengLiu1/Biohydrogen_GEMs_iMeta), a genome-scale metabolic model of an organism or community that the file does not name. It holds 18 reactions and 13 genes.
The model file names no subsystems; reactions are grouped by the subsystem or pathway that their identifiers have in BiGG, VMH, KEGG or MetaCyc, so a group may be only a fragment of its pathway.

reaction | equation | compartment | EC | gene rule | PMID
ANPRT: Anthranilate phosphoribosyltransferase | Anthranilate + 5-Phospho-alpha-D-ribose 1-diphosphate → Diphosphate + N-(5-Phospho-D-ribosyl)anthranilate | cytosol | 2.4.2.18 | - | -
PRAIi: Phosphoribosylanthranilate isomerase (irreversible) | N-(5-Phospho-D-ribosyl)anthranilate → 1-(2-Carboxyphenylamino)-1-deoxy-D-ribulose 5-phosphate | cytosol | 5.3.1.24 | - | -
IGPS: Indole-3-glycerol-phosphate synthase | 1-(2-Carboxyphenylamino)-1-deoxy-D-ribulose 5-phosphate + H+ → C'-(3-Indolyl)-glycerol 3-phosphate + CO2 + H2O | cytosol | 4.1.1.48 | - | -
TRPS1: Tryptophan synthase (indoleglycerol phosphate) | C'-(3-Indolyl)-glycerol 3-phosphate + L-Serine → Glyceraldehyde 3-phosphate + H2O + L-Tryptophan | cytosol | 4.2.1.20 | JX_bin_6_GM001425 | -
TRPAS2: Tryptophanase (L-tryptophan) | H2O + L-Tryptophan ⇌ Indole + Ammonium + Pyruvate | cytosol | 4.1.99.1 | JX_bin_6_GM000113 or JX_bin_6_GM000713 | -
TRPS2: Tryptophan synthase (indole) | Indole + L-Serine → H2O + L-Tryptophan | cytosol | 4.2.1.122, 4.2.1.20 | JX_bin_6_GM001425 | -
TRPS3: Tryptophan synthase (indoleglycerol phosphate) | C'-(3-Indolyl)-glycerol 3-phosphate → Glyceraldehyde 3-phosphate + Indole | cytosol | 4.1.2.8, 4.2.1.20 | JX_bin_6_GM001425 | -
DDPA: 3-deoxy-D-arabino-heptulosonate 7-phosphate synthetase | D-Erythrose 4-phosphate + H2O + Phosphoenolpyruvate → 2-Dehydro-3-deoxy-D-arabino-heptonate 7-phosphate + Phosphate | cytosol | 2.5.1.54 | JX_bin_6_GM000491 | -
DHQS: 3-dehydroquinate synthase | 2-Dehydro-3-deoxy-D-arabino-heptonate 7-phosphate → 3-Dehydroquinate + Phosphate | cytosol | 4.2.3.4 | JX_bin_6_GM000492 | -
DHQTi: 3-dehydroquinate dehydratase, irreversible | 3-Dehydroquinate → 3-Dehydroshikimate + H2O | cytosol | 4.2.1.10 | JX_bin_6_GM000313 or JX_bin_6_GM000686 | -
SHK3Dr: Shikimate dehydrogenase | 3-Dehydroshikimate + H+ + Nicotinamide adenine dinucleotide phosphate - reduced ⇌ Nicotinamide adenine dinucleotide phosphate + Shikimate | cytosol | 1.1.1.25, 1.1.1.282 | JX_bin_6_GM000685 | -
SHKK: Shikimate kinase | ATP + Shikimate → ADP + H+ + Shikimate 5-phosphate | cytosol | 2.7.1.71 | JX_bin_6_GM000687 | -
PSCVT: 3-phosphoshikimate 1-carboxyvinyltransferase | Phosphoenolpyruvate + Shikimate 5-phosphate ⇌ 5-O-(1-Carboxyvinyl)-3-phosphoshikimate + Phosphate | cytosol | 2.5.1.19 | JX_bin_6_GM000493 or JX_bin_6_GM000684 | -
CHORS: Chorismate synthase | 5-O-(1-Carboxyvinyl)-3-phosphoshikimate → Chorismate + Phosphate | cytosol | 4.2.3.5 | JX_bin_6_GM000494 | -
CHORM: Chorismate mutase | Chorismate → Prephenate | cytosol | 5.4.99.5 | JX_bin_6_GM000491 | -
PPNDH: Prephenate dehydratase | H+ + Prephenate → CO2 + H2O + Phenylpyruvate | cytosol | 4.2.1.51, 4.2.1.91 | - | -
PHETA1: Phenylalanine transaminase | 2-Oxoglutarate + L-Phenylalanine ⇌ L-Glutamate + Phenylpyruvate | cytosol | 2.6.1.1, 2.6.1.5, 2.6.1.57, 2.6.1.9 | JX_bin_6_GM000696 | -
TYRTA: Tyrosine transaminase | 2-Oxoglutarate + L-Tyrosine ⇌ 3-(4-Hydroxyphenyl)pyruvate + L-Glutamate | cytosol | 2.6.1.1, 2.6.1.5, 2.6.1.57, 2.6.1.9 | JX_bin_6_GM000696 | -